One subsystem of Acaryochloris marina MBIC11017 (bernardnguyen/RetSynth), a genome-scale metabolic model of Acaryochloris marina MBIC11017: 10 reactions and 9 genes.
The model file names no subsystems; reactions are grouped by the subsystem or pathway that their identifiers have in BiGG, VMH, KEGG or MetaCyc, so a group may be only a fragment of its pathway.

1. (S)-malate:NAD+ oxidoreductase, EC 1.1.1.299, 1.1.1.37
   NAD + L-Malate ⇌ NADH + Oxaloacetate + H+  (cytosol)
   Genes: 329726_._14_._peg_._1942 or 329726_._14_._peg_._1942

2. acetyl-CoA:oxaloacetate C-acetyltransferase (thioester-hydrolysing), EC 2.3.3.1, 2.3.3.16, 2.3.3.3
   H2O + Acetyl-CoA + Oxaloacetate → CoA + H+ + Citrate  (cytosol)
   Genes: (329726_._14_._peg_._1961 or 329726_._14_._peg_._3710) or 329726_._14_._peg_._613

3. citrate hydro-lyase (cis-aconitate-forming), EC 4.2.1.3, 4.2.1.4
   Citrate ⇌ H2O + cis-Aconitate  (cytosol)
   Genes: 329726_._14_._peg_._1463

4. isocitrate hydro-lyase (cis-aconitate-forming), EC 4.2.1.3
   Isocitrate ⇌ H2O + cis-Aconitate  (cytosol)
   Genes: 329726_._14_._peg_._1463

5. Isocitrate:NAD+ oxidoreductase (decarboxylating), EC 1.1.1.286, 1.1.1.41
   NAD + Isocitrate → NADH + CO2 + 2-Oxoglutarate  (cytosol)
   Genes: 329726_._14_._peg_._5342

6. 2-Oxoglutarate:Thiamin diphosphate 2-oxidoreductase(decarboxylating, EC 1.2.4.2
   2-Oxoglutarate + TPP + H+ → CO2 + 3-Carboxy-1-hydroxypropyl-ThPP  (cytosol)
   Genes: 329726_._14_._peg_._3066

7. 3-Carboxy-1-hydroxypropyl-ThPP:lipoamde, EC 1.2.4.2
   Lipoamide + 3-Carboxy-1-hydroxypropyl-ThPP ⇌ TPP + S-Succinyldihydrolipoamide  (cytosol)
   Genes: 329726_._14_._peg_._3066

8. (S)-malate hydro-lyase (fumarate-forming), EC 4.2.1.2
   L-Malate ⇌ H2O + Fumarate  (cytosol)
   Genes: 329726_._14_._peg_._1243

9. Isocitrate:NADP+ oxidoreductase (decarboxylating), EC 1.1.1.42
   NADP + Isocitrate ⇌ NADPH + H+ + Oxalosuccinate  (cytosol)
   Genes: 329726_._14_._peg_._5343

10. oxalosuccinate carboxy-lyase (2-oxoglutarate-forming), EC 1.1.1.42, 4.1.1.-
   H+ + Oxalosuccinate → CO2 + 2-Oxoglutarate  (cytosol)
   Genes: 329726_._14_._peg_._5343

Genes: 329726_._14_._peg_._5343, 329726_._14_._peg_._3066, 329726_._14_._peg_._1942, 329726_._14_._peg_._5342, 329726_._14_._peg_._1243, 329726_._14_._peg_._1463, 329726_._14_._peg_._1961, 329726_._14_._peg_._3710, 329726_._14_._peg_._613

Subsystem: Citrate cycle (TCA cycle)